De Novo Triacylglycerol Biosynthesis TG(22:0/19:0/15:0) (SMP0139282)

Organism: Mus musculus
Category: Metabolite Pathway / Metabolic

Summary
A triglyceride (TG, triacylglycerol, TAG, or triacylglyceride) is an ester derived from glycerol and three fatty acids. Triglycerides are the main constituents of body fat in humans and other animals, as well as vegetable fat. They are also present in the blood to enable the bidirectional transference of adipose fat and blood glucose from the liver, and are a major component of human skin oils. (Wikipedia) De novo biosynthesis of triglycerides is also known as the phosphatidic acid pathway, and it is mainly associated with the liver and adipose tissue. All membrane-localized enzymes are coloured dark green in the image. First, dihydroxyacetone phosphate (or glycerone phosphate) from glycolysis is used by the cytosolic enzyme glycerol-3-phosphate dehydrogenase [NAD(+)] to synthesize sn-glycerol 3-phosphate. Second, the mitochondrial outer membrane enzyme glycerol-3-phosphate acyltransferase esterifies an acyl-group to the sn-1 position of sn-glycerol 3-phosphate to form 1-acyl-sn-glycerol 3-phosphate (lysophosphatidic acid or LPA). The next three steps are localized to the endoplasmic reticulum membrane. The enzyme 1-acyl-sn-glycerol-3-phosphate acyltransferase converts LPA into phosphatidic acid (1,2-diacyl-sn-glycerol 3-phosphate) by esterifying an acyl-group to the sn-2 position of the glycerol backbone. Next, magnesium-dependent phosphatidate phosphatase catalyzes the conversion of phosphatidic acid into diacylglycerol. Last, the enzyme diacylglycerol O-acyltransferase synthesizes triacylglycerol from diacylglycerol and a fatty acyl-CoA.

Reactions among these elements
1. Dihydroxyacetone phosphate + NADH => Glycerol 3-phosphate + NAD; enzyme: Glycerol-3-phosphate dehydrogenase [NAD(+)], cytoplasmic (Gpd1)
2. Docosanoyl-CoA + Glycerol 3-phosphate => Coenzyme A + LysoPA(22:0/0:0); enzyme: Glycerol-3-phosphate acyltransferase (Gpam)
3. LysoPA(22:0/0:0) + Nonadecanoyl-CoA => Coenzyme A + PA(22:0/19:0); enzyme: 1-Acyl-sn-glycerol-3-phosphate acyltransferase
4. PA(22:0/19:0) + Water => DG(22:0/19:0/0:0) + Phosphate; enzyme: Phosphatidate phosphatase
5. DG(22:0/19:0/0:0) + Pentadecanoyl-CoA => TG(22:0/19:0/15:0) + Coenzyme A; enzyme: Diacylglycerol O-acyltransferase

Proteins
Glycerol-3-phosphate dehydrogenase [NAD(+)], cytoplasmic (Gpd1, P13707); Glycerol-3-phosphate dehydrogenase [NAD(+)], cytoplasmic (Gpd1, Q5DTS5); Glycerol-3-phosphate acyltransferase; 1-acyl-sn-glycerol-3-phosphate acyltransferase

Genes in the diagram
Gpam, Agpat1, Lpin1, Dgat1

Metabolites
Coenzyme A; DG(22:0/19:0/0:0); Dihydroxyacetone phosphate; Docosanoyl-CoA; Glycerol 3-phosphate; Hydrogen Ion; LysoPA(22:0/0:0); NAD; NADH; Nonadecanoyl-CoA; PA(22:0/19:0); Pentadecanoyl-CoA; Phosphate; TG(22:0/19:0/15:0); Water

References
PMID 3027100, PMID 3755721, PMID 3015943, PMID 1721057, PMID 16682971, PMID 16141072, PMID 9299423, PMID 14656967, PMID 15367102, PMID 11792863, PMID 11138012, PMID 9789033